A KEGG organism pathway
Organism: Streptococcus pneumoniae 670-6B (serotype 6B) (Prokaryotes > Bacteria > Bacilli > Streptococcus)
Genes are placed on KEGG's reference pathway by orthology. The organism may not use every step.

## Reaction sequence 1
1. Tetrahydrofolate <=> 5,10-Methylenetetrahydrofolate. 5,10-Methylenetetrahydrofolate + Glycine + H2O <=> Tetrahydrofolate + L-Serine (R00945, EC 2.1.2.1). Catalysed by glycine hydroxymethyltransferase: glyA (SP670_1297).
2. 5,10-Methylenetetrahydrofolate <=> 5,10-Methenyltetrahydrofolate. 5,10-Methylenetetrahydrofolate + NADP+ <=> 5,10-Methenyltetrahydrofolate + NADPH (R01220, EC 1.5.1.5). Catalysed by methylenetetrahydrofolate dehydrogenase (NADP+) / methenyltetrahydrofolate cyclohydrolase: SP670_1500.
3. 5,10-Methenyltetrahydrofolate <=> 10-Formyltetrahydrofolate. 5,10-Methenyltetrahydrofolate + H2O <=> 10-Formyltetrahydrofolate + H+ (R01655, EC 3.5.4.9). Catalysed by methylenetetrahydrofolate dehydrogenase (NADP+) / methenyltetrahydrofolate cyclohydrolase: SP670_1500.
4. 10-Formyltetrahydrofolate <=> Tetrahydrofolate. Tetrahydrofolate + Formate + ATP <=> ADP + Orthophosphate + 10-Formyltetrahydrofolate (R00943, EC 6.3.4.3). Catalysed by formate--tetrahydrofolate ligase: fhs (SP670_1050).

## Further reactions
* L-Methionine => S-Adenosyl-L-methionine. Orthophosphate + Diphosphate + S-Adenosyl-L-methionine <=> ATP + L-Methionine + H2O (R00177, EC 2.5.1.6). Catalysed by S-adenosylmethionine synthetase: metK (SP670_1563).
* 5,10-Methylenetetrahydrofolate <=> Dihydrofolate. dUMP + 5,10-Methylenetetrahydrofolate <=> Dihydrofolate + dTMP (R02101, EC 2.1.1.45). Catalysed by thymidylate synthase: thyA (SP670_0728).
* Dihydrofolate <=> Tetrahydrofolate. Tetrahydrofolate + NAD+ <=> Dihydrofolate + NADH + H+ (R00936, EC 1.5.1.3). Catalysed by dihydrofolate reductase: folA (SP670_1656).
* Dihydrofolate <=> Tetrahydrofolate. Tetrahydrofolate + NADP+ <=> Dihydrofolate + NADPH + H+ (R00939, EC 1.5.1.3). Catalysed by dihydrofolate reductase: folA.
* 5,10-Methylenetetrahydrofolate => 5-Methyltetrahydrofolate. 5-Methyltetrahydrofolate + NAD+ <=> 5,10-Methylenetetrahydrofolate + NADH + H+ (R07168, EC 1.5.1.54). Catalysed by methylenetetrahydrofolate reductase (NADH): metF (SP670_0650).
* Folinic acid => 5,10-Methenyltetrahydrofolate. ATP + Folinic acid + H+ <=> ADP + Orthophosphate + 5,10-Methenyltetrahydrofolate (R02301, EC 6.3.3.2). Catalysed by 5-formyltetrahydrofolate cyclo-ligase: SP670_2234.
* 5,10-Methenyltetrahydrofolate => Tetrahydrofolate. 5'-Phosphoribosylglycinamide + 5,10-Methenyltetrahydrofolate + H2O <=> 5'-Phosphoribosyl-N-formylglycinamide + Tetrahydrofolate (R04326, EC 2.1.2.2). Catalysed by phosphoribosylglycinamide formyltransferase 1: purN (SP670_0126).
* 10-Formyltetrahydrofolate <=> Tetrahydrofolate. 10-Formyltetrahydrofolate + 5'-Phosphoribosylglycinamide <=> Tetrahydrofolate + 5'-Phosphoribosyl-N-formylglycinamide (R04325, EC 2.1.2.2). Catalysed by phosphoribosylglycinamide formyltransferase 1: purN.
* 10-Formyltetrahydrofolate <=> Tetrahydrofolate. 10-Formyltetrahydrofolate + 1-(5'-Phosphoribosyl)-5-amino-4-imidazolecarboxamide <=> Tetrahydrofolate + 1-(5'-Phosphoribosyl)-5-formamido-4-imidazolecarboxamide (R04560, EC 2.1.2.3). Catalysed by phosphoribosylaminoimidazolecarboxamide formyltransferase / IMP cyclohydrolase: purH (SP670_0128).
* Folate => Tetrahydrofolate. Tetrahydrofolate + 2 NAD+ <=> Folate + 2 NADH + 2 H+ (R00937, EC 1.5.1.3). Catalysed by dihydrofolate reductase: folA.
* Folate => Tetrahydrofolate. Tetrahydrofolate + 2 NADP+ <=> Folate + 2 NADPH + 2 H+ (R00940, EC 1.5.1.3). Catalysed by dihydrofolate reductase: folA.
* Folate <=> Dihydrofolate. Dihydrofolate + NAD+ <=> Folate + NADH + H+ (R02235, EC 1.5.1.3). Catalysed by dihydrofolate reductase: folA.
* Folate <=> Dihydrofolate. Dihydrofolate + NADP+ <=> Folate + NADPH + H+ (R02236, EC 1.5.1.3). Catalysed by dihydrofolate reductase: folA.

## Other genes on the map
* lpdA (SP670_1111): dihydrolipoyl dehydrogenase [K00382; EC 1.8.1.4]

## Compounds on the reference map, across all species
ATP; S-Adenosyl-L-methionine; S-Adenosyl-L-homocysteine; Glycine; L-Serine; L-Methionine; L-Cysteine; Tetrahydrofolate; Choline; 5,10-Methylenetetrahydrofolate; L-Homocysteine; Adenosine; Sarcosine; 10-Formyltetrahydrofolate; dTMP; dUMP; Dihydrofolate; 5-Methyltetrahydrofolate; 5,10-Methenyltetrahydrofolate; Folate; Betaine aldehyde; 5-Formiminotetrahydrofolate; Betaine; N,N-Dimethylglycine; L-Cystathionine; Folinic acid

This pathway is One carbon pool by folate - Streptococcus pneumoniae 670-6B (serotype 6B).
KEGG pathway snb00670
Class: Metabolism > Metabolism of cofactors and vitamins

## Modules complete in this genome
* C1-unit interconversion, prokaryotes (M00140)

## Related pathways
* Glycine, serine and threonine metabolism; Cysteine and methionine metabolism; Folate biosynthesis
